L-arginine biosynthesis I (via L-ornithine) in an organism or community that the file does not name
Subsystem of output_orthofinder_from_sf301 (PaulineGHG/aucomana), a genome-scale metabolic model of an organism or community that the file does not name. It holds 4 reactions and 4 genes.

reaction | equation | compartment | EC | gene rule | PMID
CARBPSYN-RXN: carbamoyl-phosphate synthase large subunit | 2 ATP + hydrogencarbonate + L-glutamine + H2O => L-glutamate + carbamoyl phosphate + 2 ADP + phosphate + 2 H+ | cytosol | - | EcHS_A0036 | -
ORNCARBAMTRANSFER-RXN: ornithine carbamoyltransferase 1 | L-ornithine + carbamoyl phosphate <=> H+ + L-citrulline + phosphate | cytosol | - | EcHS_A4510 | -
ARGSUCCINSYN-RXN: argininosuccinate synthetase | L-aspartate + ATP + L-citrulline => H+ + L-arginino-succinate + diphosphate + AMP | cytosol | - | EcHS_A3364 | -
ARGSUCCINLYA-RXN: argininosuccinate lyase | L-arginino-succinate <=> fumarate + L-arginine | cytosol | - | EcHS_A4194 | -

Genes: EcHS_A4194, EcHS_A3364, EcHS_A0036, EcHS_A4510